A KEGG organism pathway
Organism: Mycobacterium avium subsp. paratuberculosis E93 (Prokaryotes > Bacteria > Actinomycetota > Mycobacterium)
Derived from the reference map by orthology, which does not show that the pathway is active here.

[Reactions]
1D-myo-Inositol 3-phosphate => myo-Inositol. 1D-myo-Inositol 3-phosphate + H2O <=> myo-Inositol + Orthophosphate (R01187, EC 3.1.3.25). Catalysed by myo-inositol-1(or 4)-monophosphatase: RE97_04885, RE97_12700, RE97_21275.
Inositol 1-phosphate => myo-Inositol. Inositol 1-phosphate + H2O <=> myo-Inositol + Orthophosphate (R01185, EC 3.1.3.25). Catalysed by myo-inositol-1(or 4)-monophosphatase: RE97_04885, RE97_12700, RE97_21275.
3-Oxopropanoate => Acetyl-CoA. 3-Oxopropanoate + CoA + NAD+ <=> Acetyl-CoA + CO2 + NADH + H+ (R00705, EC 1.2.1.18, 1.2.1.27). Catalysed by malonate-semialdehyde dehydrogenase (acetylating) / methylmalonate-semialdehyde dehydrogenase: RE97_21610.
3-Oxopropanoate => Acetyl-CoA. 3-Oxopropanoate + CoA + NADP+ <=> Acetyl-CoA + CO2 + NADPH + H+ (R00706, EC 1.2.1.18). Catalysed by malonate-semialdehyde dehydrogenase (acetylating) / methylmalonate-semialdehyde dehydrogenase: RE97_21610.
Glycerone phosphate => D-Glyceraldehyde 3-phosphate. D-Glyceraldehyde 3-phosphate <=> Glycerone phosphate (R01015, EC 5.3.1.1). Catalysed by triosephosphate isomerase (TIM): RE97_13360.
myo-Inositol 4-phosphate => myo-Inositol. myo-Inositol 4-phosphate + H2O <=> myo-Inositol + Orthophosphate (R01186, EC 3.1.3.25). Catalysed by myo-inositol-1(or 4)-monophosphatase: RE97_04885, RE97_12700, RE97_21275.
D-Glucose 6-phosphate <=> 1D-myo-Inositol 3-phosphate (R07324, EC 5.5.1.4). Catalysed by myo-inositol-1-phosphate synthase: RE97_18980.

[Other genes on the map]
RE97_01665: acid phosphatase [K21302; EC 3.1.3.64]

The pathway described above: Inositol phosphate metabolism - Mycobacterium avium subsp. paratuberculosis E93
KEGG pathway mavu00562
Class: Metabolism > Carbohydrate metabolism
